One subsystem of AGORA2 Staphylococcus epidermidis NIHLM095, a genome-scale metabolic model of Staphylococcus epidermidis NIHLM095, version 2.01: 12 reactions and 14 genes.

reaction | equation | compartment | EC | gene rule | PMID
3-deoxy-D-arabino-heptulosonate 7-phosphate synthetase | D-Erythrose 4-phosphate + Water + Phosphoenolpyruvate -> 2-Dehydro-3-deoxy-D-arabino-heptonate 7-phosphate + hydrogenphosphate | cytosol | 4.1.2.15 | HMPREF9995_RS07720 and unknown genes | -
3-dehydroquinate synthase | 2-Dehydro-3-deoxy-D-arabino-heptonate 7-phosphate -> 3-Dehydroquinate + hydrogenphosphate | cytosol | 4.2.3.4 | WP_002493596.1 or HMPREF9995_RS04110 | -
3-dehydroquinate dehydratase, irreversible | 3-Dehydroquinate -> 3-Dehydroshikimate + Water | cytosol | 4.2.1.10 | HMPREF9995_RS02390 | -
shikimate dehydrogenase | 3-Dehydroshikimate + proton + Nicotinamide adenine dinucleotide phosphate - reduced <-> Nicotinamide adenine dinucleotide phosphate + Shikimate | cytosol | 1.1.1.25 | HMPREF9995_RS03500 or WP_002468805.1 | -
shikimate kinase | ATP + Shikimate -> ADP + proton + Shikimate 5-phosphate | cytosol | 2.7.1.71 | 979199.3.746_1.peg | -
3-phosphoshikimate 1-carboxyvinyltransferase | Phosphoenolpyruvate + Shikimate 5-phosphate <-> 5-O-(1-Carboxyvinyl)-3-phosphoshikimate + hydrogenphosphate | cytosol | 2.5.1.19 | 979199.3.813.peg | -
chorismate synthase | 5-O-(1-Carboxyvinyl)-3-phosphoshikimate -> chorismate + hydrogenphosphate | cytosol | 4.2.3.5 | 979199.3.811_9.peg | -
chorismate mutase | chorismate -> Prephenate | cytosol | 5.4.99.5 | 979199.3.1566_10.peg | -
L-arogenate:2-oxoglutarate aminotransferase | L-Arogenate + Oxaloacetate <-> L-aspartate + Prephenate | cytosol | 2.6.1.57 | 979199.3.1879_21.peg or 979199.3.574_17.peg | -
prephenate dehydratase | proton + Prephenate -> Carbon dioxide + Water + keto-phenylpyruvate | cytosol | 4.2.1.51 | 979199.3.1908_13.peg | -
D-Phenylalanine:2-oxoglutarate aminotransferase | 2-Oxoglutarate + D-Phenylalanine <-> D-Glutamate + keto-phenylpyruvate | cytosol | - | dat | -
Phenylalanine Transaminase | 2-Oxoglutarate + L-phenylalanine <-> L-glutamate + keto-phenylpyruvate | cytosol | 2.6.1.1, 2.6.1.42, 2.6.1.5, 2.6.1.57, 2.6.1.58, 2.6.1.9 | 979199.3.1879_21.peg or 979199.3.574_17.peg | -

Subsystem: Phenylalanine metabolism